One subsystem of newOryzae (nachonase/corOryzae), a genome-scale metabolic model of an organism or community that the file does not name: 64 reactions and 52 genes.

1. allantoin amidohydrolase, EC 3.5.2.5
   allantoin + h2o => allantoate  (peroxisome)
   Genes: OAory_01091570
   Note: Included by getModelFromHomology

2. ATP:D-ribose-5-phosphate diphosphotransferase, EC 2.7.6.1
   5-phospho-alpha-d-ribose 1-diphosphate + amp <=> atp + d-ribose 5-phosphate  (cytosol)
   Genes: OAory_01010280 or OAory_01057020 or OAory_01079480
   Note: Included by getModelFromHomology

3. ATP diphosphate-lyase (cyclizing; 3',5'-cyclic-AMP-forming), EC 4.6.1.1
   atp => 3',5'-cyclic amp + diphosphate  (cytosol)
   Genes: OAory_01110430
   Note: Included by getModelFromHomology

4. adenosine 3',5'-phosphate 5'-nucleotidohydrolase, EC 3.1.4.17
   3',5'-cyclic amp + h2o => amp  (cytosol)
   Genes: OAory_01003490 or OAory_01059600
   Note: Included by getModelFromHomology

5. GTP diphosphate-lyase (cyclizing; 3',5'-cyclic-GMP-forming), EC 4.6.1.1, 4.6.1.2
   gtp => 3',5'-cyclic gmp + diphosphate  (cytosol)
   Genes: OAory_01110430
   Note: Included by getModelFromHomology

6. guanosine 3',5'-cyclic phosphate 5'-nucleotidohydrolase, EC 3.1.4.17
   3',5'-cyclic gmp + h2o => gmp  (cytosol)
   Genes: OAory_01003490 or OAory_01059600
   Note: Included by getModelFromHomology

7. guanosine 5'-monophosphate phosphohydrolase, EC 3.1.3.5
   gmp + h2o => guanosine + phosphate  (cytosol)
   Genes: OAory_01047480
   Note: Included by getModelFromHomology

8. ATP:guanosine 5'-phosphotransferase, EC 2.7.1.73
   atp + guanosine => adp + gmp  (cytosol)
   Genes: OAory_01048620
   Note: Included by getModelFromHomology

9. ATP:GMP phosphotransferase, EC 2.7.4.8
   atp + gmp <=> adp + gdp  (cytosol)
   Genes: OAory_01000080 or OAory_01000090
   Note: Included by getModelFromHomology

10. guanylate kinase, EC 2.7.4.8
   dadp + gdp <=> datp + gmp  (cytosol)
   Genes: OAory_01000080 or OAory_01000090
   Note: Included by getModelFromHomology

11. ATP diphosphate-lyase (cyclizing; 3',5'-cyclic-AMP-forming), EC 4.6.1.1
   datp => 3',5'-cyclic damp + diphosphate  (cytosol)
   Genes: OAory_01110430
   Note: Included by getModelFromHomology

12. 35-cyclic nucleotide phosphodiesterase, EC 3.1.4.17
   3',5'-cyclic damp + h2o => damp  (cytosol)
   Genes: OAory_01003490 or OAory_01059600
   Note: Included by getModelFromHomology

13. ATP:dAMP phosphotransferase, EC 2.7.4.11
   adp + dadp <=> atp + damp  (cytosol)
   Genes: OAory_01007510 or OAory_01081190
   Note: Included by getModelFromHomology

14. 2'-deoxyadenosine 5'-monophosphate phosphohydrolase, EC 3.1.3.5
   damp + h2o => deoxyadenosine + phosphate  (cytosol)
   Genes: OAory_01047480
   Note: Included by getModelFromHomology

15. ATP:dADP phosphotransferase, EC 2.7.4.6
   atp + dadp <=> adp + datp  (cytosol)
   Genes: OAory_01082240
   Note: additional rxns from iNR1329 model

16. 5'-phosphoribosylformylglycinamide:L-glutamine amido-ligase (ADP-forming), EC 6.3.5.3
   atp + h2o + l-glutamine + n(2)-formyl-n(1)-(5-phospho-d-ribosyl)glycinamide => 2-formamido-n(1)-(5-phospho-d-ribosyl)acetamidine + adp + l-glutamate + phosphate  (cytosol)
   Genes: OAory_01083310
   Note: Included by getModelFromHomology

17. 2-(formamido)-N1-(5-phosphoribosyl)acetamidine cyclo-ligase (ADP-forming), EC 6.3.3.1
   2-formamido-n(1)-(5-phospho-d-ribosyl)acetamidine + atp => 5-amino-1-(5-phospho-d-ribosyl)imidazole + adp + phosphate  (cytosol)
   Genes: OAory_01014860
   Note: Included by getModelFromHomology

18. 1-(5-phospho-D-ribosyl)-5-amino-4-imidazolecarboxylate carboxy-lyase, EC 4.1.1.21
   1-(5-phospho-d-ribosyl)-5-amino-4-imidazolecarboxylate <=> 5-amino-1-(5-phospho-d-ribosyl)imidazole + co2  (cytosol)
   Genes: OAory_01050880
   Note: Included by getModelFromHomology

19. 5-phosphoribosylamine:diphosphate phospho-alpha-D-ribosyltransferase (glutamate-amidating), EC 2.4.2.14
   5-phospho-alpha-d-ribose 1-diphosphate + h2o + l-glutamine => 5-phospho-d-ribosylamine + diphosphate + l-glutamate  (cytosol)
   Genes: OAory_01015800
   Note: Included by getModelFromHomology

20. 5-phospho-D-ribosylamine:glycine ligase (ADP-forming), EC 6.3.4.13
   5-phospho-d-ribosylamine + atp + glycine <=> adp + n(1)-(5-phospho-d-ribosyl)glycinamide + phosphate  (cytosol)
   Genes: OAory_01014860
   Note: Included by getModelFromHomology

21. 10-formyltetrahydrofolate:5'-phosphoribosyl-5-amino-4-imidazolecarboxamide formyltransferase, EC 2.1.2.3
   5-formamido-1-(5-phospho-d-ribosyl)imidazole-4-carboxamide + tetrahydrofolate <=> 10-formyltetrahydrofolate + 5-amino-1-(5-phospho-d-ribosyl)imidazole-4-carboxamide  (cytosol)
   Genes: OAory_01029280
   Note: Included by getModelFromHomology

22. 1-(5'-phosphoribosyl)-5-amino-4-(N-succinocarboxamide)-imidazole AMP-lyase, EC 4.3.2.2
   (2s)-2-[5-amino-1-(5-phospho-beta-d-ribosyl)imidazole-4-carboxamido]succinic acid <=> 5-amino-1-(5-phospho-d-ribosyl)imidazole-4-carboxamide + fumarate  (cytosol)
   Genes: OAory_01034360 or OAory_01047650
   Note: Included by getModelFromHomology

23. N6-(1,2-dicarboxyethyl)AMP AMP-lyase (fumarate-forming), EC 4.3.2.2
   amp + fumarate <=> n6-(1,2-dicarboxyethyl)-amp  (cytosol)
   Genes: OAory_01034360 or OAory_01047650
   Note: Included by getModelFromHomology

24. IMP 1,2-hydrolase (decyclizing), EC 3.5.4.10
   5-formamido-1-(5-phospho-d-ribosyl)imidazole-4-carboxamide <=> h2o + imp  (cytosol)
   Genes: OAory_01029280
   Note: Included by getModelFromHomology

25. IMP:L-aspartate ligase (GDP-forming), EC 6.3.4.4
   gtp + imp + l-aspartate => gdp + n6-(1,2-dicarboxyethyl)-amp + phosphate  (cytosol)
   Genes: OAory_01004190 or OAory_01025980
   Note: Included by getModelFromHomology

26. IMP:NAD+ oxidoreductase, EC 1.1.1.205
   h2o + imp + nad(+) => nadh + xanthosine 5'-phosphate  (cytosol)
   Genes: OAory_01070310
   Note: Included by getModelFromHomology

27. xanthosine-5'-phosphate:L-glutamine amido-ligase (AMP-forming), EC 6.3.5.2
   atp + h2o + l-glutamine + xanthosine 5'-phosphate => amp + diphosphate + gmp + l-glutamate  (cytosol)
   Genes: OAory_01032140 or OAory_01036880 or OAory_01089920
   Note: Included by getModelFromHomology

28. xanthosine 5'-phosphate phosphohydrolase, EC 3.1.3.5
   h2o + xanthosine 5'-phosphate => phosphate + xanthosine  (cytosol)
   Genes: OAory_01047480
   Note: Included by getModelFromHomology

29. Inosine 5'-monophosphate phosphohydrolase, EC 3.1.3.5, 3.1.3.99
   h2o + imp => inosine + phosphate  (cytosol)
   Genes: OAory_01047480 or OAory_01054920
   Note: Included by getModelFromHomology

30. ATP:inosine 5'-phosphotransferase, EC 2.7.1.73
   atp + inosine => adp + imp  (cytosol)
   Genes: OAory_01048620
   Note: Included by getModelFromHomology

31. AMP aminohydrolase, EC 3.5.4.6, 3.5.4.17
   amp + h2o => imp + nh3  (cytosol)
   Genes: OAory_01044010
   Note: Included by getModelFromHomology

32. ADP-ribose ribophosphohydrolase, EC 3.6.1.13, 3.6.1.-, 3.6.1.21, 3.6.1.53
   5-deoxy-d-ribofuranos-5-yl-adp + h2o => amp + d-ribose 5-phosphate  (cytosol)
   Genes: OAory_01020560 or OAory_01114060
   Note: Included by getModelFromHomology

33. guanine aminohydrolase, EC 3.5.4.3
   guanine + h2o => nh3 + xanthine  (cytosol)
   Genes: OAory_01024780 or OAory_01090300
   Note: Included by getModelFromHomology

34. XMP:pyrophosphate phosphoribosyltransferase, EC 2.4.2.22
   5-phospho-alpha-d-ribose 1-diphosphate + xanthine => diphosphate + xanthosine 5'-phosphate  (cytosol)
   Genes: OAory_01022080
   Note: additional rxns from iNR1329 model

35. xanthine:NAD+ oxidoreductase, EC 1.17.1.4
   nad(+) + xanthine => nadh + urate  (peroxisome)
   Genes: OAory_01057320
   Note: Included by getModelFromHomology

36. urate:oxygen oxidoreductase, EC 1.7.3.3
   o2 + urate => 5-hydroxyisourate + h2o2  (peroxisome)
   Genes: OAory_01092220
   Note: Included by getModelFromHomology

37. xanthine:oxygen oxidoreductase, EC 1.17.3.2
   o2 + xanthine => h2o2 + urate  (peroxisome)
   Genes: OAory_01057320
   Note: Included by getModelFromHomology

38. AMP:diphosphate phospho-D-ribosyltransferase, EC 2.4.2.7
   5-phospho-alpha-d-ribose 1-diphosphate + adenine => amp + diphosphate  (cytosol)
   Genes: OAory_01102210
   Note: Included by getModelFromHomology

39. ATP:AMP phosphotransferase, EC 2.7.4.3
   2 adp <=> amp + atp  (cytosol)
   Genes: OAory_01007510 or OAory_01081190
   Note: Included by getModelFromHomology

40. adenylate kinase, EC 2.7.4.3
   adp + gdp <=> amp + gtp  (cytosol)
   Genes: OAory_01081190
   Note: Included by getModelFromHomology

41. adenylate kinase, EC 2.7.4.3
   adp + idp <=> amp + itp  (cytosol)
   Genes: OAory_01081190
   Note: Included by getModelFromHomology

42. ATP:IDP phosphotransferase, EC 2.7.4.6
   atp + idp <=> adp + itp  (cytosol)
   Genes: OAory_01082240
   Note: additional rxns from iNR1329 model

43. adenylate kinase, EC 2.7.4.3
   2 adp <=> amp + atp  (mitochondria)
   Genes: OAory_01007510
   Note: Included by getModelFromHomology

44. adenylate kinase, EC 2.7.4.3
   adp + gdp <=> amp + gtp  (mitochondria)
   Genes: OAory_01007510
   Note: Included by getModelFromHomology

45. adenosine 5'-monophosphate phosphohydrolase, EC 3.1.3.5
   amp + h2o => adenosine + phosphate  (cytosol)
   Genes: OAory_01047480
   Note: Included by getModelFromHomology

46. ATP:adenosine 5'-phosphotransferase, EC 2.7.1.20, 2.7.1.74
   adenosine + atp => adp + amp  (cytosol)
   Genes: OAory_01048620
   Note: Included by getModelFromHomology

47. adenosine:phosphate alpha-D-ribosyltransferase, EC 2.4.2.1
   adenine + d-ribose 1-phosphate <=> adenosine + phosphate  (cytosol)
   Genes: OAory_01110130
   Note: Included by getModelFromHomology

48. Adenosine aminohydrolase, EC 3.5.4.4
   adenosine + h2o => inosine + nh3  (cytosol)
   Genes: OAory_01087670
   Note: Included by getModelFromHomology

49. 2'-deoxyadenosine 5'-diphosphate:oxidized-thioredoxin 2'-oxidoreductase, EC 1.17.4.1
   adp + thioredoxin dithiol => dadp + h2o + thioredoxin disulfide  (cytosol)
   Genes: OAory_01030320
   Note: Included by getModelFromHomology

50. 2'-deoxyguanosine 5'-diphosphate:oxidized-thioredoxin 2'-oxidoreductase, EC 1.17.4.1
   gdp + thioredoxin dithiol => dgdp + h2o + thioredoxin disulfide  (cytosol)
   Genes: OAory_01030320
   Note: Included by getModelFromHomology

51. ATP:dGMP phosphotransferase, EC 2.7.4.8
   adp + dgdp <=> atp + dgmp  (cytosol)
   Genes: OAory_01000080 or OAory_01000090
   Note: Included by getModelFromHomology

52. 2'-deoxyguanosine 5'-monophosphate phosphohydrolase, EC 3.1.3.5
   dgmp + h2o => deoxyguanosine + phosphate  (cytosol)
   Genes: OAory_01047480
   Note: Included by getModelFromHomology

53. ATP:dGDP phosphotransferase, EC 2.7.4.6
   atp + dgdp <=> adp + dgtp  (cytosol)
   Genes: OAory_01082240
   Note: additional rxns from iNR1329 model

54. 2'-deoxycytidine diphosphate:oxidized-thioredoxin 2'-oxidoreductase, EC 1.17.4.1
   cdp + thioredoxin dithiol => dcdp + h2o + thioredoxin disulfide  (cytosol)
   Genes: OAory_01030320
   Note: Included by getModelFromHomology

55. 2'-deoxyuridine 5'-diphosphate:oxidized-thioredoxin 2'-oxidoreductase, EC 1.17.4.1
   thioredoxin dithiol + udp => dudp + h2o + thioredoxin disulfide  (cytosol)
   Genes: OAory_01030320
   Note: Included by getModelFromHomology

56. GDP phosphohydrolase, EC 3.6.1.42, 3.6.1.6
   gdp + h2o => gmp + phosphate  (cytosol)
   Genes: OAory_01032000 or OAory_01105740
   Note: Included by getModelFromHomology

57. ATP phosphohydrolase, EC 3.6.3.9, 3.6.4.1, 3.6.1.15, 3.6.1.3, 3.6.1.5, 3.6.1.8
   atp + h2o => adp + phosphate  (cytosol)
   Genes: OAory_01017800 or OAory_01027540 or OAory_01048800 or OAory_01050900 or OAory_01061900
   Note: Included by getModelFromHomology

58. ADP:ATP adenylyltransferase, EC 2.7.7.53
   adp + atp => phosphate + p1,p4-bis(5'-adenosyl)tetraphosphate  (cytosol)
   Genes: OAory_01008460 or OAory_01017480 or OAory_01073340
   Note: Included by getModelFromHomology

59. ATP:AMP phosphotransferase, EC 2.7.4.3
   amp + atp => 2 adp  (cytosol)
   Genes: OAory_01007510 or OAory_01081190
   Note: Included by getModelFromHomology

60. IMP:diphosphate phospho-D-ribosyltransferase, EC 2.4.2.8
   5-phospho-alpha-d-ribose 1-diphosphate + hypoxanthine => diphosphate + imp  (cytosol)
   Genes: OAory_01022080
   Note: additional rxns from iNR1329 model

61. GMP:diphosphate 5-phospho-alpha-D-ribosyltransferase, EC 2.4.2.8
   5-phospho-alpha-d-ribose 1-diphosphate + guanine => diphosphate + gmp  (cytosol)
   Genes: OAory_01022080
   Note: additional rxns from iNR1329 model

62. ATP:GDP phosphotransferase, EC 2.7.4.6
   atp + gdp <=> adp + gtp  (cytosol)
   Genes: OAory_01082240
   Note: additional rxns from iNR1329 model

63. 1-(5-phosphoribosyl)-5-amino-4-carboxyimidazole:L-aspartate ligase (ADP-forming), EC 6.3.2.6
   (2s)-2-[5-amino-1-(5-phospho-beta-d-ribosyl)imidazole-4-carboxamido]succinic acid + adp + phosphate <=> 1-(5-phospho-d-ribosyl)-5-amino-4-imidazolecarboxylate + atp + l-aspartate  (cytosol)
   Genes: OAory_01098770 or OAory_01098780
   Note: Included by getModelFromHomology

64. 1-(5-Phosphoribosyl)-5-amino-4-carboxyimidazole:L-aspartate ligase (ADP-forming), EC 6.3.2.6
   1-(5-phospho-d-ribosyl)-5-amino-4-imidazolecarboxylate + atp + l-aspartate => (2s)-2-[5-amino-1-(5-phospho-beta-d-ribosyl)imidazole-4-carboxamido]succinic acid + adp + phosphate  (cytosol)
   Genes: OAory_01098770
   Note: Included by getModelFromHomology

Subsystem: Purine metabolism